AGORA2 Salmonella enterica subsp enterica serovar 4512i str CVM23701: Biotin metabolism
Organism: Salmonella enterica subsp enterica serovar 4512i str CVM23701
9 reactions and 15 genes.

reaction | equation | compartment | EC | gene rule | PMID
8-amino-7-oxononanoate synthase | L-alanine + H+ + Pimeloyl-CoA <=> 8-Amino-7-oxononanoate + CO2 + CoA | cytosol | 2.3.1.47 | WP_000118953.1 or SE451236_RS10085 | -
adenosylmethionine-8-amino-7-oxononanoate transaminase | 8-Amino-7-oxononanoate + S-Adenosyl-L-methionine <=> S-Adenosyl-4-methylthio-2-oxobutanoate + 7,8-Diaminononanoate | cytosol | 2.6.1.62 | SE451236_RS10075 | -
dethiobiotin synthase | ATP + CO2 + 7,8-Diaminononanoate => ADP + Dethiobiotin + 3 H+ + phosphate | cytosol | 6.3.3.3 | SE451236_RS10095 or SE451236_RS13465 | -
Biotin synthase | S-Adenosyl-L-methionine + Dethiobiotin + Sulfur => Biotin + 5-Deoxyadenosine + H+ + L-methionine | cytosol | 2.8.1.6 | SE451236_RS10080 or WP_000090729.1 | -
Biotin-amide amidohydrolase | Biotin amide + H2O <=> Biotin + Ammonium | cytosol | - | WP_000800210.1 or SE451236_RS00290 | -
Biotin sulfoxide reductase | d-biotin d-sulfoxide + H+ + NADH => Biotin + H2O + NAD+ | cytosol | 1.-.-.- | SE451236_RS02665 or WP_000148453.1 | -
Biotin sulfoxide reductase | d-biotin d-sulfoxide + H+ + NADPH => Biotin + H2O + NADP+ | cytosol | 1.-.-.- | WP_000148453.1 or SE451236_RS02665 | -
biotin-carboxyl-carrier-protein:carbon-dioxide ligase (ADP-forming) | Holocarboxylase (biotin covalent bound to Lys residue of apoC) + ATP + Bicarbonate => ADP + Carboxybiotin-carboxyl-carrier protein + H+ + phosphate | cytosol | - | (SE451236_RS23180 and SE451236_RS00205 and unknown gene and SE451236_RS23185) or WP_000815603.1 | -
Biotinidase (Biotin) | Biocytin + H2O => Biotin + L-lysine | cytosol | 3.5.1.12 | WP_000800210.1 or SE451236_RS00290 | -